Threonine and Lysine Metabolism in an organism or community that the file does not name
Subsystem of bin_7_metaspades (gzampieri/coco_paper), a genome-scale metabolic model of an organism or community that the file does not name. It holds 13 reactions and 11 genes.
The model file names no subsystems; reactions are grouped by the subsystem or pathway that their identifiers have in BiGG, VMH, KEGG or MetaCyc, so a group may be only a fragment of its pathway.

1. Aspartate kinase (ASPK), EC 2.7.2.4
   L-Aspartate + ATP ⇌ 4-Phospho-L-aspartate + ADP  (cytosol)
   Genes: bin_7_metaspades__3_152

2. L-allo-threonine dehydrogenase (ATHRDHr), EC 1.1.1.381
   L-Allo-threonine + Nicotinamide adenine dinucleotide phosphate ⇌ L-2-Amino-3-oxobutanoate + H+ + Nicotinamide adenine dinucleotide phosphate - reduced  (cytosol)

3. Homoserine dehydrogenase (NADPH) (HSDy), EC 1.1.1.3
   L-Homoserine + Nicotinamide adenine dinucleotide phosphate ⇌ L-Aspartate 4-semialdehyde + H+ + Nicotinamide adenine dinucleotide phosphate - reduced  (cytosol)
   Genes: bin_7_metaspades__3_150

4. Dihydrodipicolinate synthase (DHDPS)
   L-Aspartate 4-semialdehyde + Pyruvate → 2,3-Dihydrodipicolinate + H+ + 2 H2O  (cytosol)
   Genes: bin_7_metaspades__2_101

5. Dihydrodipicolinate reductase (NADPH) (DHDPRy), EC 1.3.1.26
   2,3-Dihydrodipicolinate + H+ + Nicotinamide adenine dinucleotide phosphate - reduced → Nicotinamide adenine dinucleotide phosphate + 2,3,4,5-Tetrahydrodipicolinate  (cytosol)
   Genes: bin_7_metaspades__2_100

6. Tetrahydrodipicolinate succinylase (THDPS), EC 2.3.1.117
   H2O + Succinyl-CoA + 2,3,4,5-Tetrahydrodipicolinate → Coenzyme A + N-Succinyl-2-L-amino-6-oxoheptanedioate  (cytosol)

7. Succinyldiaminopimelate transaminase (SDPTA), EC 2.6.1.17
   2-Oxoglutarate + N-Succinyl-LL-2,6-diaminoheptanedioate ⇌ L-Glutamate + N-Succinyl-2-L-amino-6-oxoheptanedioate  (cytosol)
   Genes: bin_7_metaspades__1_46

8. Homoserine kinase (HSK), EC 2.7.1.39
   ATP + L-Homoserine → ADP + H+ + O-Phospho-L-homoserine  (cytosol)
   Genes: bin_7_metaspades__3_151

9. Threonine synthase (THRS), EC 4.2.3.1
   H2O + O-Phospho-L-homoserine → Phosphate + L-Threonine  (cytosol)
   Genes: bin_7_metaspades__1_321

10. Succinyl-diaminopimelate desuccinylase (SDPDS), EC 3.5.1.18
   H2O + N-Succinyl-LL-2,6-diaminoheptanedioate → LL-2,6-Diaminoheptanedioate + Succinate  (cytosol)

11. Diaminopimelate epimerase (DAPE), EC 5.1.1.7
   LL-2,6-Diaminoheptanedioate ⇌ Meso-2,6-Diaminoheptanedioate  (cytosol)
   Genes: bin_7_metaspades__2_350

12. Diaminopimelate decarboxylase (DAPDC), EC 4.1.1.20
   Meso-2,6-Diaminoheptanedioate + H+ → CO2 + L-Lysine  (cytosol)
   Genes: bin_7_metaspades__1_313

13. Lysine decarboxylase (LYSDC), EC 4.1.1.18
   H+ + L-Lysine → 1,5-Diaminopentane + CO2  (cytosol)
   Genes: bin_7_metaspades__10_8 or bin_7_metaspades__1_288

Genes: bin_7_metaspades__3_152, bin_7_metaspades__1_313, bin_7_metaspades__2_350, bin_7_metaspades__2_100, bin_7_metaspades__2_101, bin_7_metaspades__3_150, bin_7_metaspades__3_151, bin_7_metaspades__10_8, bin_7_metaspades__1_288, bin_7_metaspades__1_46, bin_7_metaspades__1_321